C5-branched dibasic acid metabolism in Homo sapiens
Subsystem of ecModel_batch (SysBioChalmers/EnzymeConstrained_humanModels), a genome-scale metabolic model of Homo sapiens. It holds 24 reactions and 3 genes.

1. (arm) (arm_HMR_8662)
   CoA + GTP + itaconate → pmet_HMR_8662  (mitochondria)
   Genes: (SUCLG1 and SUCLG2) or (SUCLA2 and SUCLG1)

2. (No1) (HMR_8662No1)
   pmet_HMR_8662 [mitochondria] + 1.6947e-05 prot_P53597 [extracellular] + 1.6947e-05 prot_Q96I99 [extracellular] → GDP [mitochondria] + itaconyl-CoA [mitochondria] + Pi [mitochondria]
   Genes: SUCLG1 and SUCLG2

3. (arm) (arm_HMR_8663)
   ADP + itaconyl-CoA + Pi → pmet_HMR_8663  (mitochondria)
   Genes: (SUCLG1 and SUCLG2) or (SUCLA2 and SUCLG1)

4. (No1) (HMR_8663No1)
   1.6947e-05 prot_P53597 [extracellular] + 1.6947e-05 prot_Q96I99 [extracellular] + pmet_HMR_8663 [mitochondria] → ATP [mitochondria] + CoA [mitochondria] + itaconate [mitochondria]
   Genes: SUCLG1 and SUCLG2

5. (reversible) (arm) (arm_HMR_8663_REV)
   ATP + CoA + itaconate → pmet_HMR_8663_REV  (mitochondria)
   Genes: (SUCLG1 and SUCLG2) or (SUCLA2 and SUCLG1)

6. (reversible) (No1) (HMR_8663_REVNo1)
   1.6947e-05 prot_P53597 [extracellular] + 1.6947e-05 prot_Q96I99 [extracellular] + pmet_HMR_8663_REV [mitochondria] → ADP [mitochondria] + itaconyl-CoA [mitochondria] + Pi [mitochondria]
   Genes: SUCLG1 and SUCLG2

7. (reversible) (arm) (arm_HMR_8662_REV)
   GDP + itaconyl-CoA + Pi → pmet_HMR_8662_REV  (mitochondria)
   Genes: (SUCLG1 and SUCLG2) or (SUCLA2 and SUCLG1)

8. (reversible) (No1) (HMR_8662_REVNo1)
   1.6947e-05 prot_P53597 [extracellular] + 1.6947e-05 prot_Q96I99 [extracellular] + pmet_HMR_8662_REV [mitochondria] → CoA [mitochondria] + GTP [mitochondria] + itaconate [mitochondria]
   Genes: SUCLG1 and SUCLG2

9. (reversible) (No2) (HMR_8662_REVNo2)
   9.9206e-07 prot_P53597 [extracellular] + 9.9206e-07 prot_Q9P2R7 [extracellular] + pmet_HMR_8662_REV [mitochondria] → CoA [mitochondria] + GTP [mitochondria] + itaconate [mitochondria]
   Genes: SUCLA2 and SUCLG1

10. (reversible) (No2) (HMR_8663_REVNo2)
   4.7241e-06 prot_P53597 [extracellular] + 4.7241e-06 prot_Q9P2R7 [extracellular] + pmet_HMR_8663_REV [mitochondria] → ADP [mitochondria] + itaconyl-CoA [mitochondria] + Pi [mitochondria]
   Genes: SUCLA2 and SUCLG1

11. (No2) (HMR_8663No2)
   1.2626e-05 prot_P53597 [extracellular] + 1.2626e-05 prot_Q9P2R7 [extracellular] + pmet_HMR_8663 [mitochondria] → ATP [mitochondria] + CoA [mitochondria] + itaconate [mitochondria]
   Genes: SUCLA2 and SUCLG1

12. (No2) (HMR_8662No2)
   pmet_HMR_8662 [mitochondria] + 6.8927e-06 prot_P53597 [extracellular] + 6.8927e-06 prot_Q9P2R7 [extracellular] → GDP [mitochondria] + itaconyl-CoA [mitochondria] + Pi [mitochondria]
   Genes: SUCLA2 and SUCLG1

13. (arm) (arm_HMR_8667)
   ADP + mesaconyl-CoA + Pi → pmet_HMR_8667  (mitochondria)
   Genes: (SUCLG1 and SUCLG2) or (SUCLA2 and SUCLG1)

14. (No1) (HMR_8667No1)
   1.6947e-05 prot_P53597 [extracellular] + 1.6947e-05 prot_Q96I99 [extracellular] + pmet_HMR_8667 [mitochondria] → ATP [mitochondria] + CoA [mitochondria] + mesaconate [mitochondria]
   Genes: SUCLG1 and SUCLG2

15. (arm) (arm_HMR_8668)
   CoA + GTP + mesaconate → pmet_HMR_8668  (mitochondria)
   Genes: (SUCLG1 and SUCLG2) or (SUCLA2 and SUCLG1)

16. (No1) (HMR_8668No1)
   1.6947e-05 prot_P53597 [extracellular] + 1.6947e-05 prot_Q96I99 [extracellular] + pmet_HMR_8668 [mitochondria] → GDP [mitochondria] + mesaconyl-CoA [mitochondria] + Pi [mitochondria]
   Genes: SUCLG1 and SUCLG2

17. (reversible) (arm) (arm_HMR_8668_REV)
   GDP + mesaconyl-CoA + Pi → pmet_HMR_8668_REV  (mitochondria)
   Genes: (SUCLG1 and SUCLG2) or (SUCLA2 and SUCLG1)

18. (reversible) (No1) (HMR_8668_REVNo1)
   1.6947e-05 prot_P53597 [extracellular] + 1.6947e-05 prot_Q96I99 [extracellular] + pmet_HMR_8668_REV [mitochondria] → CoA [mitochondria] + GTP [mitochondria] + mesaconate [mitochondria]
   Genes: SUCLG1 and SUCLG2

19. (reversible) (arm) (arm_HMR_8667_REV)
   ATP + CoA + mesaconate → pmet_HMR_8667_REV  (mitochondria)
   Genes: (SUCLG1 and SUCLG2) or (SUCLA2 and SUCLG1)

20. (reversible) (No1) (HMR_8667_REVNo1)
   1.6947e-05 prot_P53597 [extracellular] + 1.6947e-05 prot_Q96I99 [extracellular] + pmet_HMR_8667_REV [mitochondria] → ADP [mitochondria] + mesaconyl-CoA [mitochondria] + Pi [mitochondria]
   Genes: SUCLG1 and SUCLG2

21. (reversible) (No2) (HMR_8667_REVNo2)
   4.7241e-06 prot_P53597 [extracellular] + 4.7241e-06 prot_Q9P2R7 [extracellular] + pmet_HMR_8667_REV [mitochondria] → ADP [mitochondria] + mesaconyl-CoA [mitochondria] + Pi [mitochondria]
   Genes: SUCLA2 and SUCLG1

22. (reversible) (No2) (HMR_8668_REVNo2)
   9.9206e-07 prot_P53597 [extracellular] + 9.9206e-07 prot_Q9P2R7 [extracellular] + pmet_HMR_8668_REV [mitochondria] → CoA [mitochondria] + GTP [mitochondria] + mesaconate [mitochondria]
   Genes: SUCLA2 and SUCLG1

23. (No2) (HMR_8668No2)
   6.8927e-06 prot_P53597 [extracellular] + 6.8927e-06 prot_Q9P2R7 [extracellular] + pmet_HMR_8668 [mitochondria] → GDP [mitochondria] + mesaconyl-CoA [mitochondria] + Pi [mitochondria]
   Genes: SUCLA2 and SUCLG1

24. (No2) (HMR_8667No2)
   1.2626e-05 prot_P53597 [extracellular] + 1.2626e-05 prot_Q9P2R7 [extracellular] + pmet_HMR_8667 [mitochondria] → ATP [mitochondria] + CoA [mitochondria] + mesaconate [mitochondria]
   Genes: SUCLA2 and SUCLG1

Genes: SUCLG1, SUCLG2, SUCLA2